One subsystem of Citrobacter sp. 30_2 (cgj-tang/MAMBO_MCMC_run), a genome-scale metabolic model of Citrobacter sp.: 3 reactions and 3 genes.
The model file names no subsystems; reactions are grouped by the subsystem or pathway that their identifiers have in BiGG, VMH, KEGG or MetaCyc, so a group may be only a fragment of its pathway.

1. L-arogenate:2-oxoglutarate aminotransferase, EC 2.6.1.57
   L-Arogenate + Oxaloacetate <=> L-aspartate(1-) + Prephenate  (cytosol)
   Genes: 469595.3.peg.4414

2. Melilotate 3-monooxygenase, EC 1.14.13.4
   proton + Melilotate + Nicotinamide adenine dinucleotide - reduced + O2 => 3-(2,3-Dihydroxyphenyl)propanoate + Water + Nicotinamide adenine dinucleotide  (cytosol)
   Genes: 0000000.0.peg.991

3. Phenylpyruvate:oxygen oxidoreductase (hydroxylating,decarboxylating), EC 1.13.11.27
   O2 + keto-phenylpyruvate => 2-Hydroxyphenylacetate + carbon dioxide  (cytosol)
   Genes: 0000000.0.peg.4354

Subsystem: Phenylalanine metabolism